Path2Models BMID000000141590: Biosynthesis of unsaturated fatty acids
Organism: Bacillus anthracis str. 'Ames Ancestor'
6 reactions and 14 genes.
The model assigns no subsystems; reactions are grouped by the KEGG pathway of their KEGG reaction, so a group may be only a fragment of its pathway. Arrows are two-way because the pipeline did not curate directions.

reaction | equation | compartment | EC | gene rule | PMID
MNXR1839_i: R07765 | H(+) + NADH(2-) + (2E)-Octadecenoyl-[acp] ⇌ Octadecanoyl-[acyl-carrier protein] + NAD(+) | intracellular | 1.3.1.93 | fabI | -
MNXR148_i: R07764 | H2O + (2E)-Octadecenoyl-[acp] ⇌ 3-Hydroxyoctadecanoyl-[acp] | intracellular | 4.2.1.134 | GBAA_RS14270 or fabZ | -
MNXR192_i: R07763 | H(+) + 3-Oxostearoyl-[acp] + NADPH ⇌ 3-Hydroxyoctadecanoyl-[acp] + NADP(+) | intracellular | 1.1.1.100 | GBAA_RS09790 or GBAA_RS16500 or GBAA_RS16765 or fabG or ymfI or fabG or GBAA_RS23670 | -
MNXR60504_i: R07759 | H(+) + 3-oxooctadecanoyl-CoA(4-) + NADPH ⇌ 3-hydroxyoctadecanoyl-CoA(4-) + NADP(+) | intracellular | 1.1.1.-, 1.1.1.211, 1.1.1.330 | GBAA_RS09790 or GBAA_RS16500 or GBAA_RS16765 or fabG or ymfI or fabG or GBAA_RS23670 | -
MNXR36453_i: R07762 | CO(2) + 3-Oxostearoyl-[acp] + holo-[acyl-carrier protein] ⇌ carboxyacetyl-[acyl-carrier protein] + palmitoyl-[acyl-carrier protein] | intracellular | 2.3.1.179, 2.3.1.199, 2.3.1.41 | fabF | -
MNXR1988_i: Palmitoyl-CoA hydrolase | H2O + palmitoyl-CoA ⇌ H(+) + palmitate + CoA | intracellular | 3.1.2.2, 3.1.2.22 | GBAA_RS04730 or GBAA_RS05705 or GBAA_RS17935 or GBAA_RS23145 | -